C_difficile_630 (cumbof/muODE): ARGSYN-SUCC-PWY
Organism: an organism or community that the file does not name
5 reactions and 7 genes.

1. hydrogen-carbonate:L-glutamine amido-ligase (ADP-forming, carbamate-phosphorylating), EC 6.3.5.5
   H2O + 2 ATP + L-Glutamine + H2CO3 → Phosphate + 2 H+ + 2 ADP + L-Glutamate + Carbamoylphosphate  (cytosol)
   Genes: (NC_009089_1_3722 or NC_009089_1_3724) and (NC_009089_1_3723 or NC_009089_1_3725)

2. N2-succinyl-L-ornithine:2-oxoglutarate 5-aminotransferase, EC 2.6.1.81
   2-Oxoglutarate + N2-Succinyl-L-ornithine ⇌ L-Glutamate + N-Succinyl-L-glutamate 5-semialdehyde  (cytosol)
   Genes: NC_009089_1_2109

3. L-Citrulline:L-aspartate ligase (AMP-forming), EC 6.3.4.5
   ATP + L-Aspartate + Citrulline → PPi + 2 H+ + AMP + L-Argininosuccinate  (cytosol)
   Genes: NC_009089_1_1848

4. 2-(Nomega-L-arginino)succinate arginine-lyase (fumarate-forming), EC 4.3.2.1
   L-Argininosuccinate ⇌ Fumarate + L-Arginine  (cytosol)
   Genes: NC_009089_1_2592

5. rxn07456, EC 6.3.5.5
   NH3 + 2 ATP + H2CO3 → Phosphate + 2 H+ + 2 ADP + Carbamoylphosphate  (cytosol)
   Genes: (NC_009089_1_3722 or NC_009089_1_3724) and (NC_009089_1_3723 or NC_009089_1_3725)

Genes: NC_009089_1_3722, NC_009089_1_3724, NC_009089_1_3723, NC_009089_1_3725, NC_009089_1_2592, NC_009089_1_1848, NC_009089_1_2109